Pathway: Carotenoid biosynthesis - Bordetella pertussis 18323
KEGG pathway bper00906
Organism: Bordetella pertussis 18323 (Prokaryotes > Bacteria > Betaproteobacteria > Bordetella)
Derived from the reference map by orthology, which does not show that the pathway is active here.
Class: Metabolism > Metabolism of terpenoids and polyketides

[Reactions]
Geranylgeranyl diphosphate => Prephytoene diphosphate. 2 Geranylgeranyl diphosphate <=> Diphosphate + Prephytoene diphosphate (R02065, EC 2.5.1.32). Catalysed by 15-cis-phytoene synthase: BN118_1185.
Prephytoene diphosphate => 15-cis-Phytoene. Prephytoene diphosphate <=> Diphosphate + 15-cis-Phytoene (R04218, EC 2.5.1.32). Catalysed by 15-cis-phytoene synthase: BN118_1185.
Prephytoene diphosphate => 15-cis-Phytoene. Prephytoene diphosphate <=> all-trans-Phytoene + Diphosphate (R07270, EC 2.5.1.32). Catalysed by 15-cis-phytoene synthase: BN118_1185.
